One subsystem of Pseudomonas_putida_KT2440_SEED_model (yw595/SEED), a genome-scale metabolic model of Pseudomonas putida KT2440: 9 reactions and 9 genes.
The model file names no subsystems; reactions are grouped by the subsystem or pathway that their identifiers have in BiGG, VMH, KEGG or MetaCyc, so a group may be only a fragment of its pathway.

1. 5-amino-6-(5-phosphoribitylamino)uracil:NADP+ 1'-oxidoreductase, EC 1.1.1.193
   NADP + 5-Amino-6--5-phosphoribitylaminouracil <=> NADPH + H+ + 5-Amino-6--5-phosphoribosylaminouracil  (cytosol)
   Genes: peg.507

2. 3,4-Dihydroxy-2-butanone 4-phosphate synthase, EC 4.1.99.12
   D-Ribulose5-phosphate => Formate + H+ + 3-4-dihydroxy-2-butanone4-phosphate  (cytosol)
   Genes: (peg.523) or (peg.509) or (peg.3773)

3. 6,7-Dimethyl-8-(1-D-ribityl)lumazine:6,7-dimethyl-8-(1-D-ribityl), EC 2.5.1.78
   4--1-D-Ribitylamino-5-aminouracil + 3-4-dihydroxy-2-butanone4-phosphate <=> 2 H2O + Phosphate + H+ + 6-7-Dimethyl-8--1-D-ribityllumazine  (cytosol)
   Genes: peg.510

4. 6,7-Dimethyl-8-(1-D-ribityl)lumazine:6,7-dimethyl-8-(1-D-ribityl), EC 2.5.1.9
   2 6-7-Dimethyl-8--1-D-ribityllumazine => Riboflavin + 4--1-D-Ribitylamino-5-aminouracil  (cytosol)
   Genes: peg.508

5. ATP:riboflavin 5'-phosphotransferase, EC 2.7.1.26
   ATP + Riboflavin <=> ADP + FMN  (cytosol)
   Genes: peg.594

6. ATP:FMN adenylyltransferase, EC 2.7.7.2
   ATP + FMN => PPi + FAD  (cytosol)
   Genes: peg.594

7. GTP 7,8-8,9-dihydrolase (pyrophosphate-forming), EC 3.5.4.25
   3 H2O + GTP => PPi + Formate + H+ + 2,5-Diamino-6-(5'-phosphoribosylamino)-4-pyrimidineone  (cytosol)
   Genes: (peg.515) or (peg.509) or (peg.3773)

8. 2,5-Diamino-6-hydroxy-4-(5-phosphoribosylamino)-pyrimidine, EC 3.5.4.26
   H2O + H+ + 2,5-Diamino-6-(5'-phosphoribosylamino)-4-pyrimidineone => NH3 + 5-Amino-6--5-phosphoribosylaminouracil  (cytosol)
   Genes: peg.507

9. pyrimidine phosphatase, EC 3.1.3.-
   H2O + 5-Amino-6--5-phosphoribitylaminouracil => Phosphate + H+ + 4--1-D-Ribitylamino-5-aminouracil  (cytosol)
   Genes: peg.4504

Subsystem: Riboflavin metabolism